Pathway: Sulfur cycle - Salmonella enterica subsp. enterica serovar Typhimurium U288
KEGG pathway setu01320
Organism: Salmonella enterica subsp. enterica serovar Typhimurium U288 (Prokaryotes > Bacteria > Enterobacteria > Salmonella)
Genes are placed on KEGG's reference pathway by orthology. The organism may not use every step.
Only part of this genome's gene assignments is listed here.
Class: Pathway map

## Assimilatory sulfate reduction, sulfate => H2S (module M00176, complete in this genome)
(1) Sulfate => Adenylyl sulfate. ATP + Sulfate <=> Diphosphate + Adenylyl sulfate (R00529, EC 2.7.7.4). Catalysed by sulfate adenylyltransferase subunit 1: cysN (STU288_14830); sulfate adenylyltransferase subunit 2: STU288_14835.
(2) Adenylyl sulfate => 3'-Phosphoadenylyl sulfate. ATP + Adenylyl sulfate <=> ADP + 3'-Phosphoadenylyl sulfate (R00509, EC 2.7.1.25). Catalysed by adenylylsulfate kinase: STU288_14825.
(3) 3'-Phosphoadenylyl sulfate => Sulfite. Thioredoxin + 3'-Phosphoadenylyl sulfate <=> Thioredoxin disulfide + Sulfite + Adenosine 3',5'-bisphosphate (R02021, EC 1.8.4.8). Catalysed by phosphoadenosine phosphosulfate reductase: STU288_14890.
(4) Sulfite => Hydrogen sulfide. Hydrogen sulfide + 3 NADP+ + 3 H2O <=> Sulfite + 3 NADPH + 3 H+ (R00858, EC 1.8.1.2). Catalysed by sulfite reductase (NADPH) flavoprotein alpha-component: cysJ (STU288_14900); sulfite reductase (NADPH) hemoprotein beta-component: STU288_14895.

## Further reactions
  Hydrogen sulfide => L-Cysteine. O-Acetyl-L-serine + Hydrogen sulfide <=> L-Cysteine + Acetate (R00897, EC 2.5.1.47). Catalysed by cysteine synthase: STU288_08515, STU288_12090.

## Modules complete in this genome
  Cysteine biosynthesis, serine => cysteine (M00021)
  Assimilatory sulfate reduction, sulfate => H2S (M00176)
